One subsystem of Model Exported from COBRA Toolbox (emilpaulitz/PCM), a genome-scale metabolic model of an organism or community that the file does not name: 6 reactions and 3 genes.

- Adenosine 5-triphosphate + Carbamate → Adenosine 5-diphosphate + H+, proton + Carbamoyl phosphate in the chloroplast. ATP:carbamate phosphotransferase (EC 6.3.5.5), encoded by ATws_4_1G36770.
- Adenosine 5-diphosphate + H+, proton + Carbamoyl phosphate → Adenosine 5-triphosphate + Carbamate in the chloroplast. ATP:carbamate phosphotransferase (reversible) (EC 6.3.5.5), encoded by ATws_4_1G36770.
- Adenosine 5-triphosphate + Carbamate → Adenosine 5-diphosphate + H+, proton + Carbamoyl phosphate in the chloroplast. ATP:carbamate phosphotransferase (EC 6.3.5.5), encoded by ATws_4_3G36590.
- Adenosine 5-diphosphate + H+, proton + Carbamoyl phosphate → Adenosine 5-triphosphate + Carbamate in the chloroplast. ATP:carbamate phosphotransferase (reversible) (EC 6.3.5.5), encoded by ATws_4_3G36590.
- L-Ornithine + Carbamoyl phosphate → Orthophosphate + L-Citrulline in the chloroplast. Carbamoyl-phosphate:L-ornithine carbamoyltransferase (EC 2.1.3.3), encoded by ATws_4_1G68000.
- Orthophosphate + L-Citrulline → L-Ornithine + Carbamoyl phosphate in the chloroplast. Carbamoyl-phosphate:L-ornithine carbamoyltransferase (reversible) (EC 2.1.3.3), encoded by ATws_4_1G68000.

Genes: ATws_4_1G36770, ATws_4_3G36590, ATws_4_1G68000

Subsystem: MetaCyc:L-citrulline degradation